Glycerophospholipid metabolism in Saccharomyces cerevisiae S288C
Subsystem of Model Exported from COBRA Toolbox (hongzhonglu/yeast_GEM_multi_omics_analysis), a genome-scale metabolic model of Saccharomyces cerevisiae S288C. It holds 156 reactions and 24 genes.

1. choline kinase
   ATP + choline → ADP + choline phosphate + H+  (cytoplasm)
   Genes: CKI1

2. ethanolamine kinase
   ATP + ethanolamine → ADP + H+ + O-phosphoethanolamine  (cytoplasm)
   Genes: EKI1 or CKI1

3. glycerol-3-phosphate dehydrogenase (fad)
   FAD + glycerol 3-phosphate + H+ → dihydroxyacetone phosphate + FADH2  (cytoplasm)
   Genes: GUT2
   Note: model.S(606,384) curated (PR #222)

4. glycerol-3-phosphate dehydrogenase (NAD)
   dihydroxyacetone phosphate + H+ + NADH → glycerol 3-phosphate + NAD  (cytoplasm)
   Genes: GPD1 or GPD2

5. CDP-diacylglycerol synthase (1-18:1, 2-16:1), mitochondrial membrane
   CTP + H+ + phosphatidate (1-18:1, 2-16:1) ⇌ diphosphate + CDP-diacylglycerol (1-18:1, 2-16:1)  (cytoplasm)
   Genes: CDS1

6. phosphatidylglycerolphosphate synthase (1-18:1, 2-16:1), mitochondrial membrane
   CDP-diacylglycerol (1-18:1, 2-16:1) + glycerol 3-phosphate → CMP + 3-(3-sn-phosphatidyl)-sn-glycerol 1-phosphate (1-18:1, 2-16:1)  (cytoplasm)
   Genes: PGS1
   Note: model.S(1588,1231) curated (PR #222)

7. CDP-diacylglycerol synthase (1-16:0, 2-18:1), mitochondrial membrane
   CTP + H+ + phosphatidate (1-16:0, 2-18:1) ⇌ diphosphate + CDP-diacylglycerol (1-16:0, 2-18:1)  (cytoplasm)
   Genes: CDS1

8. phosphatidylglycerolphosphate synthase (1-16:0, 2-18:1), mitochondrial membrane
   CDP-diacylglycerol (1-16:0, 2-18:1) + glycerol 3-phosphate → CMP + 3-(3-sn-phosphatidyl)-sn-glycerol 1-phosphate (1-16:0, 2-18:1)  (cytoplasm)
   Genes: PGS1
   Note: model.S(1588,1232) curated (PR #222)

9. PGP phosphatase (1-16:0, 2-18:1), mitochondrial membrane
   3-(3-sn-phosphatidyl)-sn-glycerol 1-phosphate (1-16:0, 2-18:1) + H2O → 2 H+ + phosphate + phosphatidylglycerol (1-16:0, 2-18:1)  (cytoplasm)
   Genes: GEP4
   Note: model.S(1588,1238) curated (PR #222)

10. CL synthase (1-16:1, 2-18:1, 3-16:0, 4-18:1), mitochondrial membrane
   CDP-diacylglycerol (1-16:1, 2-18:1) + phosphatidylglycerol (1-16:0, 2-18:1) → 2 H+ + CMP + cardiolipin (1-16:1, 2-18:1, 3-16:0, 4-18:1)  (cytoplasm)
   Genes: CRD1
   Note: model.S(1588,1274) curated (PR #222)

11. MLCL (2-18:1, 3-16:0, 4-18:1):PC (1-18:1, 2-16:1) acyltransferase, mitochondrial membrane
   monolysocardiolipin (2-18:1, 3-16:0, 4-18:1) + phosphatidylcholine (1-18:1, 2-16:1) ⇌ cardiolipin (1-16:1, 2-18:1, 3-16:0, 4-18:1) + 1-acylglycerophosphocholine (18:1)  (cytoplasm)
   Genes: TAZ1

12. MLCL (1-16:1, 2-16:1, 4-16:1):PC (1-18:1, 2-16:1) acyltransferase, mitochondrial membrane
   monolysocardiolipin (1-16:1, 2-16:1, 4-16:1) + phosphatidylcholine (1-18:1, 2-16:1) ⇌ cardiolipin (1-16:1, 2-16:1, 3-16:1, 4-16:1) + 1-acylglycerophosphocholine (18:1)  (cytoplasm)
   Genes: TAZ1

13. MLCL (1-16:1, 2-16:1, 4-16:1):PC (1-18:1, 2-18:1) acyltransferase, mitochondrial membrane
   monolysocardiolipin (1-16:1, 2-16:1, 4-16:1) + phosphatidylcholine (1-18:1, 2-18:1) ⇌ cardiolipin (1-16:1, 2-16:1, 3-18:1, 4-16:1) + 1-acylglycerophosphocholine (18:1)  (cytoplasm)
   Genes: TAZ1

14. MLCL (1-16:1, 2-18:1, 4-16:1):PC (1-18:1, 2-16:1) acyltransferase, mitochondrial membrane
   monolysocardiolipin (1-16:1, 2-18:1, 4-16:1) + phosphatidylcholine (1-18:1, 2-16:1) ⇌ cardiolipin (1-16:1, 2-18:1, 3-16:1, 4-16:1) + 1-acylglycerophosphocholine (18:1)  (cytoplasm)
   Genes: TAZ1

15. MLCL (2-18:1, 3-16:1, 4-16:1):PC (1-18:0, 2-16:1) acyltransferase, mitochondrial membrane
   monolysocardiolipin (2-18:1, 3-16:1, 4-16:1) + phosphatidylcholine (1-18:0, 2-16:1) ⇌ cardiolipin (1-16:1, 2-18:1, 3-16:1, 4-16:1) + 1-acylglycerophosphocholine (18:0)  (cytoplasm)
   Genes: TAZ1

16. lysoPC acyltransferase (1-18:0, 2-16:1), mitochondrial membrane
   1-acylglycerophosphocholine (18:0) + palmitoleoyl-CoA(4-) → phosphatidylcholine (1-18:0, 2-16:1) + CoA  (cytoplasm)

17. lysoPC acyltransferase (1-18:0, 2-18:1), mitochondrial membrane
   1-acylglycerophosphocholine (18:0) + oleoyl-CoA → phosphatidylcholine (1-18:0, 2-18:1) + CoA  (cytoplasm)

18. MLCL (1-16:1, 2-18:1, 4-16:1):PC (1-18:1, 2-18:1) acyltransferase, mitochondrial membrane
   monolysocardiolipin (1-16:1, 2-18:1, 4-16:1) + phosphatidylcholine (1-18:1, 2-18:1) ⇌ cardiolipin (1-16:1, 2-18:1, 3-18:1, 4-16:1) + 1-acylglycerophosphocholine (18:1)  (cytoplasm)
   Genes: TAZ1

19. lysoPC acyltransferase (1-18:1, 2-16:1), mitochondrial membrane
   1-acylglycerophosphocholine (18:1) + palmitoleoyl-CoA(4-) → phosphatidylcholine (1-18:1, 2-16:1) + CoA  (cytoplasm)

20. lysoPC acyltransferase (1-18:1, 2-18:1), mitochondrial membrane
   1-acylglycerophosphocholine (18:1) + oleoyl-CoA → phosphatidylcholine (1-18:1, 2-18:1) + CoA  (cytoplasm)

21. PG phospholipase C (1-16:0, 2-18:1), mitochondrial membrane
   H2O + phosphatidylglycerol (1-16:0, 2-18:1) → 2 H+ + glycerol 3-phosphate + diglyceride (1-16:0, 2-18:1)  (cytoplasm)
   Genes: PGC1
   Note: model.S(1588,1776) curated (PR #222)

22. phosphatidylglycerolphosphate synthase (1-16:0, 2-16:1), mitochondrial membrane
   CDP-diacylglycerol (1-16:0, 2-16:1) + glycerol 3-phosphate → CMP + 3-(3-sn-phosphatidyl)-sn-glycerol 1-phosphate (1-16:0, 2-16:1)  (cytoplasm)
   Genes: PGS1
   Note: model.S(1588,1228) curated (PR #222)

23. phosphatidylglycerolphosphate synthase (1-16:1, 2-16:1), mitochondrial membrane
   CDP-diacylglycerol (1-16:1, 2-16:1) + glycerol 3-phosphate → CMP + 3-(3-sn-phosphatidyl)-sn-glycerol 1-phosphate (1-16:1, 2-16:1)  (cytoplasm)
   Genes: PGS1
   Note: model.S(1588,1229) curated (PR #222)

24. phosphatidylglycerolphosphate synthase (1-18:0, 2-16:1), mitochondrial membrane
   CDP-diacylglycerol (1-18:0, 2-16:1) + glycerol 3-phosphate → CMP + 3-(3-sn-phosphatidyl)-sn-glycerol 1-phosphate (1-18:0, 2-16:1)  (cytoplasm)
   Genes: PGS1
   Note: model.S(1588,1230) curated (PR #222)

25. phosphatidylglycerolphosphate synthase (1-16:1, 2-18:1), mitochondrial membrane
   CDP-diacylglycerol (1-16:1, 2-18:1) + glycerol 3-phosphate → CMP + 3-(3-sn-phosphatidyl)-sn-glycerol 1-phosphate (1-16:1, 2-18:1)  (cytoplasm)
   Genes: PGS1
   Note: model.S(1588,1233) curated (PR #222)

26. PS synthase (1-18:1, 2-16:1), ER membrane
   CDP-diacylglycerol (1-18:1, 2-16:1) + L-serine → 2 H+ + CMP + phosphatidyl-L-serine (1-18:1, 2-16:1)  (cytoplasm)
   Genes: CHO1
   Note: model.S(1281,1141) curated (PR #222)

27. PS synthase (1-18:0, 2-18:1), ER membrane
   CDP-diacylglycerol (1-18:0, 2-18:1) + L-serine → 2 H+ + CMP + phosphatidyl-L-serine (1-18:0, 2-18:1)  (cytoplasm)
   Genes: CHO1
   Note: model.S(1281,1144) curated (PR #222)

28. PS synthase (1-18:1, 2-18:1), ER membrane
   CDP-diacylglycerol (1-18:1, 2-18:1) + L-serine → 2 H+ + CMP + phosphatidyl-L-serine (1-18:1, 2-18:1)  (cytoplasm)
   Genes: CHO1
   Note: model.S(1281,1145) curated (PR #222)

29. PS decarboxylase (1-16:0, 2-16:1), mitochondrial membrane
   phosphatidyl-L-serine (1-16:0, 2-16:1) → CO2 + phosphatidylethanolamine (1-16:0, 2-16:1)  (cytoplasm)
   Genes: PSD1
   Note: model.S(1588,1156) curated (PR #222)

30. PS decarboxylase (1-16:1, 2-16:1), mitochondrial membrane
   phosphatidyl-L-serine (1-16:1, 2-16:1) → CO2 + phosphatidylethanolamine (1-16:1, 2-16:1)  (cytoplasm)
   Genes: PSD1
   Note: model.S(1588,1157) curated (PR #222)

31. PS decarboxylase (1-18:0, 2-16:1), mitochondrial membrane
   phosphatidyl-L-serine (1-18:0, 2-16:1) → CO2 + phosphatidylethanolamine (1-18:0, 2-16:1)  (cytoplasm)
   Genes: PSD1
   Note: model.S(1588,1158) curated (PR #222)

32. PS decarboxylase (1-18:1, 2-16:1), mitochondrial membrane
   phosphatidyl-L-serine (1-18:1, 2-16:1) → CO2 + phosphatidylethanolamine (1-18:1, 2-16:1)  (cytoplasm)
   Genes: PSD1
   Note: model.S(1588,1159) curated (PR #222)

33. PS decarboxylase (1-16:0, 2-18:1), mitochondrial membrane
   phosphatidyl-L-serine (1-16:0, 2-18:1) → CO2 + phosphatidylethanolamine (1-16:0, 2-18:1)  (cytoplasm)
   Genes: PSD1
   Note: model.S(1588,1160) curated (PR #222)

34. PS decarboxylase (1-16:1, 2-18:1), mitochondrial membrane
   phosphatidyl-L-serine (1-16:1, 2-18:1) → CO2 + phosphatidylethanolamine (1-16:1, 2-18:1)  (cytoplasm)
   Genes: PSD1
   Note: model.S(1588,1161) curated (PR #222)

35. PS decarboxylase (1-18:0, 2-18:1), mitochondrial membrane
   phosphatidyl-L-serine (1-18:0, 2-18:1) → CO2 + phosphatidylethanolamine (1-18:0, 2-18:1)  (cytoplasm)
   Genes: PSD1
   Note: model.S(1588,1162) curated (PR #222)

36. PS decarboxylase (1-18:1, 2-18:1), mitochondrial membrane
   phosphatidyl-L-serine (1-18:1, 2-18:1) → CO2 + phosphatidylethanolamine (1-18:1, 2-18:1)  (cytoplasm)
   Genes: PSD1
   Note: model.S(1588,1163) curated (PR #222)

37. PE methyltransferase (1-16:0, 2-16:1), ER membrane
   phosphatidylethanolamine (1-16:0, 2-16:1) + S-adenosyl-L-methionine → H+ + S-adenosyl-L-homocysteine + phosphatidyl-N-methylethanolamine (1-16:0, 2-16:1)  (cytoplasm)
   Genes: CHO2 or OPI3

38. phosphatidyl-N-methylethanolamine methyltransferase (1-16:0, 2-16:1), ER membrane
   S-adenosyl-L-methionine + phosphatidyl-N-methylethanolamine (1-16:0, 2-16:1) → H+ + S-adenosyl-L-homocysteine + phosphatidyl-N,N-dimethylethanolamine (1-16:0, 2-16:1)  (cytoplasm)
   Genes: OPI3

39. phosphatidyl-N,N-dimethylethanolamine methyltransferase (1-16:0, 2-16:1), ER membrane
   S-adenosyl-L-methionine + phosphatidyl-N,N-dimethylethanolamine (1-16:0, 2-16:1) → H+ + S-adenosyl-L-homocysteine + phosphatidylcholine (1-16:0, 2-16:1)  (cytoplasm)
   Genes: OPI3

40. PE methyltransferase (1-16:1, 2-16:1), ER membrane
   S-adenosyl-L-methionine + phosphatidylethanolamine (1-16:1, 2-16:1) → H+ + S-adenosyl-L-homocysteine + phosphatidyl-N-methylethanolamine (1-16:1, 2-16:1)  (cytoplasm)
   Genes: CHO2 or OPI3

41. phosphatidyl-N-methylethanolamine methyltransferase (1-16:1, 2-16:1), ER membrane
   S-adenosyl-L-methionine + phosphatidyl-N-methylethanolamine (1-16:1, 2-16:1) → H+ + S-adenosyl-L-homocysteine + phosphatidyl-N,N-dimethylethanolamine (1-16:1, 2-16:1)  (cytoplasm)
   Genes: OPI3

42. phosphatidyl-N,N-dimethylethanolamine methyltransferase (1-16:1, 2-16:1), ER membrane
   S-adenosyl-L-methionine + phosphatidyl-N,N-dimethylethanolamine (1-16:1, 2-16:1) → H+ + S-adenosyl-L-homocysteine + phosphatidylcholine (1-16:1, 2-16:1)  (cytoplasm)
   Genes: OPI3

43. PE methyltransferase (1-18:0, 2-16:1), ER membrane
   S-adenosyl-L-methionine + phosphatidylethanolamine (1-18:0, 2-16:1) → H+ + S-adenosyl-L-homocysteine + phosphatidyl-N-methylethanolamine (1-18:0, 2-16:1)  (cytoplasm)
   Genes: CHO2 or OPI3

44. phosphatidyl-N-methylethanolamine methyltransferase (1-18:0, 2-16:1), ER membrane
   S-adenosyl-L-methionine + phosphatidyl-N-methylethanolamine (1-18:0, 2-16:1) → H+ + S-adenosyl-L-homocysteine + phosphatidyl-N,N-dimethylethanolamine (1-18:0, 2-16:1)  (cytoplasm)
   Genes: OPI3

45. phosphatidyl-N,N-dimethylethanolamine methyltransferase (1-18:0, 2-16:1), ER membrane
   S-adenosyl-L-methionine + phosphatidyl-N,N-dimethylethanolamine (1-18:0, 2-16:1) → H+ + S-adenosyl-L-homocysteine + phosphatidylcholine (1-18:0, 2-16:1)  (cytoplasm)
   Genes: OPI3

46. PE methyltransferase (1-18:1, 2-16:1), ER membrane
   S-adenosyl-L-methionine + phosphatidylethanolamine (1-18:1, 2-16:1) → H+ + S-adenosyl-L-homocysteine + phosphatidyl-N-methylethanolamine (1-18:1, 2-16:1)  (cytoplasm)
   Genes: CHO2 or OPI3

47. phosphatidyl-N-methylethanolamine methyltransferase (1-18:1, 2-16:1), ER membrane
   S-adenosyl-L-methionine + phosphatidyl-N-methylethanolamine (1-18:1, 2-16:1) → H+ + S-adenosyl-L-homocysteine + phosphatidyl-N,N-dimethylethanolamine (1-18:1, 2-16:1)  (cytoplasm)
   Genes: OPI3

48. phosphatidyl-N,N-dimethylethanolamine methyltransferase (1-18:1, 2-16:1), ER membrane
   S-adenosyl-L-methionine + phosphatidyl-N,N-dimethylethanolamine (1-18:1, 2-16:1) → H+ + S-adenosyl-L-homocysteine + phosphatidylcholine (1-18:1, 2-16:1)  (cytoplasm)
   Genes: OPI3

49. PE methyltransferase (1-16:0, 2-18:1), ER membrane
   S-adenosyl-L-methionine + phosphatidylethanolamine (1-16:0, 2-18:1) → H+ + S-adenosyl-L-homocysteine + phosphatidyl-N-methylethanolamine (1-16:0, 2-18:1)  (cytoplasm)
   Genes: CHO2 or OPI3

50. phosphatidyl-N-methylethanolamine methyltransferase (1-16:0, 2-18:1), ER membrane
   S-adenosyl-L-methionine + phosphatidyl-N-methylethanolamine (1-16:0, 2-18:1) → H+ + S-adenosyl-L-homocysteine + phosphatidyl-N,N-dimethylethanolamine (1-16:0, 2-18:1)  (cytoplasm)
   Genes: OPI3

51. phosphatidyl-N,N-dimethylethanolamine methyltransferase (1-16:0, 2-18:1), ER membrane
   S-adenosyl-L-methionine + phosphatidyl-N,N-dimethylethanolamine (1-16:0, 2-18:1) → H+ + S-adenosyl-L-homocysteine + phosphatidylcholine (1-16:0, 2-18:1)  (cytoplasm)
   Genes: OPI3

52. PE methyltransferase (1-16:1, 2-18:1), ER membrane
   S-adenosyl-L-methionine + phosphatidylethanolamine (1-16:1, 2-18:1) → H+ + S-adenosyl-L-homocysteine + phosphatidyl-N-methylethanolamine (1-16:1, 2-18:1)  (cytoplasm)
   Genes: CHO2 or OPI3

53. phosphatidyl-N-methylethanolamine methyltransferase (1-16:1, 2-18:1), ER membrane
   S-adenosyl-L-methionine + phosphatidyl-N-methylethanolamine (1-16:1, 2-18:1) → H+ + S-adenosyl-L-homocysteine + phosphatidyl-N,N-dimethylethanolamine (1-16:1, 2-18:1)  (cytoplasm)
   Genes: OPI3

54. phosphatidyl-N,N-dimethylethanolamine methyltransferase (1-16:1, 2-18:1), ER membrane
   S-adenosyl-L-methionine + phosphatidyl-N,N-dimethylethanolamine (1-16:1, 2-18:1) → H+ + S-adenosyl-L-homocysteine + phosphatidylcholine (1-16:1, 2-18:1)  (cytoplasm)
   Genes: OPI3

55. PE methyltransferase (1-18:0, 2-18:1), ER membrane
   S-adenosyl-L-methionine + phosphatidylethanolamine (1-18:0, 2-18:1) → H+ + S-adenosyl-L-homocysteine + phosphatidyl-N-methylethanolamine (1-18:0, 2-18:1)  (cytoplasm)
   Genes: CHO2 or OPI3

56. phosphatidyl-N-methylethanolamine methyltransferase (1-18:0, 2-18:1), ER membrane
   S-adenosyl-L-methionine + phosphatidyl-N-methylethanolamine (1-18:0, 2-18:1) → H+ + S-adenosyl-L-homocysteine + phosphatidyl-N,N-dimethylethanolamine (1-18:0, 2-18:1)  (cytoplasm)
   Genes: OPI3

57. phosphatidyl-N,N-dimethylethanolamine methyltransferase (1-18:0, 2-18:1), ER membrane
   S-adenosyl-L-methionine + phosphatidyl-N,N-dimethylethanolamine (1-18:0, 2-18:1) → H+ + S-adenosyl-L-homocysteine + phosphatidylcholine (1-18:0, 2-18:1)  (cytoplasm)
   Genes: OPI3

58. PE methyltransferase (1-18:1, 2-18:1), ER membrane
   S-adenosyl-L-methionine + phosphatidylethanolamine (1-18:1, 2-18:1) → H+ + S-adenosyl-L-homocysteine + phosphatidyl-N-methylethanolamine (1-18:1, 2-18:1)  (cytoplasm)
   Genes: CHO2 or OPI3

59. phosphatidyl-N-methylethanolamine methyltransferase (1-18:1, 2-18:1), ER membrane
   S-adenosyl-L-methionine + phosphatidyl-N-methylethanolamine (1-18:1, 2-18:1) → H+ + S-adenosyl-L-homocysteine + phosphatidyl-N,N-dimethylethanolamine (1-18:1, 2-18:1)  (cytoplasm)
   Genes: OPI3

60. phosphatidyl-N,N-dimethylethanolamine methyltransferase (1-18:1, 2-18:1), ER membrane
   S-adenosyl-L-methionine + phosphatidyl-N,N-dimethylethanolamine (1-18:1, 2-18:1) → H+ + S-adenosyl-L-homocysteine + phosphatidylcholine (1-18:1, 2-18:1)  (cytoplasm)
   Genes: OPI3

61. DAG kinase (1-16:0, 2-16:1), ER membrane
   H+ + diglyceride (1-16:0, 2-16:1) + CTP → phosphatidate (1-16:0, 2-16:1) + CDP  (cytoplasm)
   Genes: DGK1
   Note: model.S(1281,1204) curated (PR #222)

62. CDP-diacylglycerol synthase (1-16:0, 2-16:1), ER membrane
   H+ + phosphatidate (1-16:0, 2-16:1) + CTP ⇌ diphosphate + CDP-diacylglycerol (1-16:0, 2-16:1)  (cytoplasm)
   Genes: CDS1

63. PS synthase (1-16:0, 2-16:1), ER membrane
   CDP-diacylglycerol (1-16:0, 2-16:1) + L-serine → 2 H+ + CMP + phosphatidyl-L-serine (1-16:0, 2-16:1)  (cytoplasm)
   Genes: CHO1
   Note: model.S(1281,1138) curated (PR #222)

64. DAG kinase (1-16:1, 2-16:1), ER membrane
   H+ + diglyceride (1-16:1, 2-16:1) + CTP → phosphatidate (1-16:1, 2-16:1) + CDP  (cytoplasm)
   Genes: DGK1
   Note: model.S(1281,1205) curated (PR #222)

65. CDP-diacylglycerol synthase (1-16:1, 2-16:1), ER membrane
   H+ + phosphatidate (1-16:1, 2-16:1) + CTP ⇌ diphosphate + CDP-diacylglycerol (1-16:1, 2-16:1)  (cytoplasm)
   Genes: CDS1

66. PS synthase (1-16:1, 2-16:1), ER membrane
   CDP-diacylglycerol (1-16:1, 2-16:1) + L-serine → 2 H+ + CMP + phosphatidyl-L-serine (1-16:1, 2-16:1)  (cytoplasm)
   Genes: CHO1
   Note: model.S(1281,1139) curated (PR #222)

67. DAG kinase (1-18:0, 2-16:1), ER membrane
   H+ + diglyceride (1-18:0, 2-16:1) + CTP → phosphatidate (1-18:0, 2-16:1) + CDP  (cytoplasm)
   Genes: DGK1
   Note: model.S(1281,1206) curated (PR #222)

68. CDP-diacylglycerol synthase (1-18:0, 2-16:1), ER membrane
   H+ + phosphatidate (1-18:0, 2-16:1) + CTP ⇌ diphosphate + CDP-diacylglycerol (1-18:0, 2-16:1)  (cytoplasm)
   Genes: CDS1

69. PS synthase (1-18:0, 2-16:1), ER membrane
   CDP-diacylglycerol (1-18:0, 2-16:1) + L-serine → 2 H+ + CMP + phosphatidyl-L-serine (1-18:0, 2-16:1)  (cytoplasm)
   Genes: CHO1
   Note: model.S(1281,1140) curated (PR #222)

70. DAG kinase (1-18:1, 2-16:1), ER membrane
   H+ + diglyceride (1-18:1, 2-16:1) + CTP → phosphatidate (1-18:1, 2-16:1) + CDP  (cytoplasm)
   Genes: DGK1
   Note: model.S(1281,1207) curated (PR #222)

71. DAG kinase (1-16:0, 2-18:1), ER membrane
   H+ + diglyceride (1-16:0, 2-18:1) + CTP → phosphatidate (1-16:0, 2-18:1) + CDP  (cytoplasm)
   Genes: DGK1
   Note: model.S(1281,1208) curated (PR #222)

72. CDP-diacylglycerol synthase (1-16:0, 2-18:1), ER membrane
   H+ + phosphatidate (1-16:0, 2-18:1) + CTP ⇌ diphosphate + CDP-diacylglycerol (1-16:0, 2-18:1)  (cytoplasm)
   Genes: CDS1

73. PS synthase (1-16:0, 2-18:1), ER membrane
   CDP-diacylglycerol (1-16:0, 2-18:1) + L-serine → 2 H+ + CMP + phosphatidyl-L-serine (1-16:0, 2-18:1)  (cytoplasm)
   Genes: CHO1
   Note: model.S(1281,1142) curated (PR #222)

74. DAG kinase (1-16:1, 2-18:1), ER membrane
   H+ + diglyceride (1-16:1, 2-18:1) + CTP → phosphatidate (1-16:1, 2-18:1) + CDP  (cytoplasm)
   Genes: DGK1
   Note: model.S(1281,1209) curated (PR #222)

75. CDP-diacylglycerol synthase (1-16:1, 2-18:1), ER membrane
   H+ + phosphatidate (1-16:1, 2-18:1) + CTP ⇌ diphosphate + CDP-diacylglycerol (1-16:1, 2-18:1)  (cytoplasm)
   Genes: CDS1

76. PS synthase (1-16:1, 2-18:1), ER membrane
   CDP-diacylglycerol (1-16:1, 2-18:1) + L-serine → 2 H+ + CMP + phosphatidyl-L-serine (1-16:1, 2-18:1)  (cytoplasm)
   Genes: CHO1
   Note: model.S(1281,1143) curated (PR #222)

77. DAG kinase (1-18:0, 2-18:1), ER membrane
   H+ + diglyceride (1-18:0, 2-18:1) + CTP → phosphatidate (1-18:0, 2-18:1) + CDP  (cytoplasm)
   Genes: DGK1
   Note: model.S(1281,1210) curated (PR #222)

78. DAG kinase (1-18:1, 2-18:1), ER membrane
   H+ + diglyceride (1-18:1, 2-18:1) + CTP → phosphatidate (1-18:1, 2-18:1) + CDP  (cytoplasm)
   Genes: DGK1
   Note: model.S(1281,1211) curated (PR #222)

79. cholinephosphotransferase (1-16:0, 2-16:1), ER membrane
   diglyceride (1-16:0, 2-16:1) + CDP-choline → H+ + CMP + phosphatidylcholine (1-16:0, 2-16:1)  (cytoplasm)
   Genes: EPT1 or CPT1

80. cholinephosphotransferase (1-16:1, 2-16:1), ER membrane
   diglyceride (1-16:1, 2-16:1) + CDP-choline → H+ + CMP + phosphatidylcholine (1-16:1, 2-16:1)  (cytoplasm)
   Genes: EPT1 or CPT1

81. cholinephosphotransferase (1-18:0, 2-16:1), ER membrane
   diglyceride (1-18:0, 2-16:1) + CDP-choline → H+ + CMP + phosphatidylcholine (1-18:0, 2-16:1)  (cytoplasm)
   Genes: EPT1 or CPT1

82. cholinephosphotransferase (1-18:1, 2-16:1), ER membrane
   diglyceride (1-18:1, 2-16:1) + CDP-choline → H+ + CMP + phosphatidylcholine (1-18:1, 2-16:1)  (cytoplasm)
   Genes: EPT1 or CPT1

83. cholinephosphotransferase (1-16:0, 2-18:1), ER membrane
   diglyceride (1-16:0, 2-18:1) + CDP-choline → H+ + CMP + phosphatidylcholine (1-16:0, 2-18:1)  (cytoplasm)
   Genes: EPT1 or CPT1

84. cholinephosphotransferase (1-16:1, 2-18:1), ER membrane
   diglyceride (1-16:1, 2-18:1) + CDP-choline → H+ + CMP + phosphatidylcholine (1-16:1, 2-18:1)  (cytoplasm)
   Genes: EPT1 or CPT1

85. cholinephosphotransferase (1-18:0, 2-18:1), ER membrane
   diglyceride (1-18:0, 2-18:1) + CDP-choline → H+ + CMP + phosphatidylcholine (1-18:0, 2-18:1)  (cytoplasm)
   Genes: EPT1 or CPT1

86. cholinephosphotransferase (1-18:1, 2-18:1), ER membrane
   diglyceride (1-18:1, 2-18:1) + CDP-choline → H+ + CMP + phosphatidylcholine (1-18:1, 2-18:1)  (cytoplasm)
   Genes: EPT1 or CPT1

87. CL synthase (1-16:0, 2-16:1, 3-16:0, 4-16:1), mitochondrial membrane
   CDP-diacylglycerol (1-16:0, 2-16:1) + phosphatidylglycerol (1-16:0, 2-16:1) → 2 H+ + CMP + cardiolipin (1-16:0, 2-16:1, 3-16:0, 4-16:1)  (cytoplasm)
   Genes: CRD1
   Note: model.S(1588,1240) curated (PR #222)

88. CL (1-16:0, 2-16:1, 3-16:0, 4-16:1) phospholipase (3-position), mitochondrial membrane
   H2O + cardiolipin (1-16:0, 2-16:1, 3-16:0, 4-16:1) → H+ + palmitate + monolysocardiolipin (1-16:0, 2-16:1, 4-16:1)  (cytoplasm)
   Genes: CLD1

89. CL synthase (1-18:0, 2-16:1, 3-18:0, 4-16:1), mitochondrial membrane
   CDP-diacylglycerol (1-18:0, 2-16:1) + phosphatidylglycerol (1-18:0, 2-16:1) → 2 H+ + CMP + cardiolipin (1-18:0, 2-16:1, 3-18:0, 4-16:1)  (cytoplasm)
   Genes: CRD1
   Note: model.S(1588,1254) curated (PR #222)

90. CL (1-18:0, 2-16:1, 3-18:0, 4-16:1) phospholipase (1-position), mitochondrial membrane
   H2O + cardiolipin (1-18:0, 2-16:1, 3-18:0, 4-16:1) → H+ + monolysocardiolipin (2-16:1, 3-18:0, 4-16:1) + stearate  (cytoplasm)
   Genes: CLD1

91. CL (1-16:0, 2-16:1, 3-18:0, 4-16:1) phospholipase (1-position), mitochondrial membrane
   H2O + cardiolipin (1-16:0, 2-16:1, 3-18:0, 4-16:1) → H+ + palmitate + monolysocardiolipin (2-16:1, 3-18:0, 4-16:1)  (cytoplasm)
   Genes: CLD1

92. CL (1-18:1, 2-16:1, 3-16:0, 4-16:1) phospholipase (3-position), mitochondrial membrane
   H2O + cardiolipin (1-18:1, 2-16:1, 3-16:0, 4-16:1) → H+ + palmitate + monolysocardiolipin (1-18:1, 2-16:1, 4-16:1)  (cytoplasm)
   Genes: CLD1

93. MLCL (1-18:1, 2-16:1, 4-16:1):PC (1-16:0, 2-18:1) acyltransferase, mitochondrial membrane
   monolysocardiolipin (1-18:1, 2-16:1, 4-16:1) + phosphatidylcholine (1-16:0, 2-18:1) ⇌ cardiolipin (1-18:1, 2-16:1, 3-18:1, 4-16:1) + 1-acylglycerophosphocholine (16:0)  (cytoplasm)
   Genes: TAZ1

94. MLCL (2-16:1, 3-18:1, 4-16:1):PC (1-16:0, 2-18:1) acyltransferase, mitochondrial membrane
   monolysocardiolipin (2-16:1, 3-18:1, 4-16:1) + phosphatidylcholine (1-16:0, 2-18:1) ⇌ cardiolipin (1-18:1, 2-16:1, 3-18:1, 4-16:1) + 1-acylglycerophosphocholine (16:0)  (cytoplasm)
   Genes: TAZ1

95. MLCL (2-16:1, 3-16:0, 4-18:1):PC (1-16:0, 2-18:1) acyltransferase, mitochondrial membrane
   monolysocardiolipin (2-16:1, 3-16:0, 4-18:1) + phosphatidylcholine (1-16:0, 2-18:1) ⇌ cardiolipin (1-18:1, 2-16:1, 3-16:0, 4-18:1) + 1-acylglycerophosphocholine (16:0)  (cytoplasm)
   Genes: TAZ1

96. lysoPC acyltransferase (1-16:0, 2-16:1), mitochondrial membrane
   1-acylglycerophosphocholine (16:0) + palmitoleoyl-CoA(4-) → phosphatidylcholine (1-16:0, 2-16:1) + CoA  (cytoplasm)

97. lysoPC acyltransferase (1-16:0, 2-18:1), mitochondrial membrane
   1-acylglycerophosphocholine (16:0) + oleoyl-CoA → phosphatidylcholine (1-16:0, 2-18:1) + CoA  (cytoplasm)

98. LPC phospholipase B (16:1), ER membrane
   H2O + 1-acylglycerophosphocholine (16:1) → H+ + palmitoleate + sn-glycero-3-phosphocholine  (cytoplasm)
   Genes: NTE1

99. PC phospholipase B (1-16:0, 2-16:1), cell envelope
   phosphatidylcholine (1-16:0, 2-16:1) + H2O → H+ + 1-acylglycerophosphocholine (16:0) + palmitoleate  (cytoplasm)
   Genes: PLB1

100. LPC phospholipase B (16:0), cell envelope
   H2O + 1-acylglycerophosphocholine (16:0) → H+ + sn-glycero-3-phosphocholine + palmitate  (cytoplasm)
   Genes: PLB1

101. PC phospholipase B (1-16:1, 2-16:1), cell envelope
   H2O + phosphatidylcholine (1-16:1, 2-16:1) → H+ + palmitoleate + 1-acylglycerophosphocholine (16:1)  (cytoplasm)
   Genes: PLB1

102. LPC phospholipase B (16:1), cell envelope
   H2O + 1-acylglycerophosphocholine (16:1) → H+ + sn-glycero-3-phosphocholine + palmitoleate  (cytoplasm)
   Genes: PLB1

103. PC phospholipase B (1-18:0, 2-16:1), cell envelope
   H2O + phosphatidylcholine (1-18:0, 2-16:1) → H+ + palmitoleate + 1-acylglycerophosphocholine (18:0)  (cytoplasm)
   Genes: PLB1

104. LPC phospholipase B (18:0), cell envelope
   H2O + 1-acylglycerophosphocholine (18:0) → H+ + sn-glycero-3-phosphocholine + stearate  (cytoplasm)
   Genes: PLB1

105. PC phospholipase B (1-18:1, 2-16:1), cell envelope
   H2O + phosphatidylcholine (1-18:1, 2-16:1) → H+ + palmitoleate + 1-acylglycerophosphocholine (18:1)  (cytoplasm)
   Genes: PLB1

106. LPC phospholipase B (18:1), cell envelope
   H2O + 1-acylglycerophosphocholine (18:1) → H+ + sn-glycero-3-phosphocholine + oleate  (cytoplasm)
   Genes: PLB1

107. PC phospholipase B (1-16:0, 2-18:1), cell envelope
   H2O + phosphatidylcholine (1-16:0, 2-18:1) → H+ + 1-acylglycerophosphocholine (16:0) + oleate  (cytoplasm)
   Genes: PLB1

108. PC phospholipase B (1-16:1, 2-18:1), cell envelope
   H2O + phosphatidylcholine (1-16:1, 2-18:1) → H+ + 1-acylglycerophosphocholine (16:1) + oleate  (cytoplasm)
   Genes: PLB1

109. PC phospholipase B (1-18:0, 2-18:1), cell envelope
   H2O + phosphatidylcholine (1-18:0, 2-18:1) → H+ + 1-acylglycerophosphocholine (18:0) + oleate  (cytoplasm)
   Genes: PLB1

110. PC phospholipase B (1-18:1, 2-18:1), cell envelope
   H2O + phosphatidylcholine (1-18:1, 2-18:1) → H+ + 1-acylglycerophosphocholine (18:1) + oleate  (cytoplasm)
   Genes: PLB1

111. PE phospholipase B (1-16:0, 2-16:1), cell envelope
   H2O + phosphatidylethanolamine (1-16:0, 2-16:1) → H+ + palmitoleate + 1-acylglycerophosphoethanolamine (16:0)  (cytoplasm)
   Genes: PLB2 or PLB1

112. LPE phospholipase B (16:0), cell envelope
   H2O + 1-acylglycerophosphoethanolamine (16:0) → H+ + palmitate + sn-glycero-3-phosphoethanolamine  (cytoplasm)
   Genes: PLB2 or PLB1

113. PE phospholipase B (1-16:1, 2-16:1), cell envelope
   H2O + phosphatidylethanolamine (1-16:1, 2-16:1) → H+ + palmitoleate + 1-acylglycerophosphoethanolamine (16:1)  (cytoplasm)
   Genes: PLB2 or PLB1

114. LPE phospholipase B (16:1), cell envelope
   H2O + 1-acylglycerophosphoethanolamine (16:1) → H+ + palmitoleate + sn-glycero-3-phosphoethanolamine  (cytoplasm)
   Genes: PLB2 or PLB1

115. PE phospholipase B (1-18:0, 2-16:1), cell envelope
   H2O + phosphatidylethanolamine (1-18:0, 2-16:1) → H+ + palmitoleate + 1-acylglycerophosphoethanolamine (18:0)  (cytoplasm)
   Genes: PLB2 or PLB1

116. LPE phospholipase B (18:0), cell envelope
   H2O + 1-acylglycerophosphoethanolamine (18:0) → H+ + stearate + sn-glycero-3-phosphoethanolamine  (cytoplasm)
   Genes: PLB2 or PLB1

117. PE phospholipase B (1-18:1, 2-16:1), cell envelope
   H2O + phosphatidylethanolamine (1-18:1, 2-16:1) → H+ + palmitoleate + 1-acylglycerophosphoethanolamine (18:1)  (cytoplasm)
   Genes: PLB2 or PLB1

118. LPE phospholipase B (18:1), cell envelope
   H2O + 1-acylglycerophosphoethanolamine (18:1) → H+ + oleate + sn-glycero-3-phosphoethanolamine  (cytoplasm)
   Genes: PLB2 or PLB1

119. PE phospholipase B (1-16:0, 2-18:1), cell envelope
   H2O + phosphatidylethanolamine (1-16:0, 2-18:1) → H+ + oleate + 1-acylglycerophosphoethanolamine (16:0)  (cytoplasm)
   Genes: PLB2 or PLB1

120. PE phospholipase B (1-16:1, 2-18:1), cell envelope
   H2O + phosphatidylethanolamine (1-16:1, 2-18:1) → H+ + oleate + 1-acylglycerophosphoethanolamine (16:1)  (cytoplasm)
   Genes: PLB2 or PLB1

121. PE phospholipase B (1-18:0, 2-18:1), cell envelope
   H2O + phosphatidylethanolamine (1-18:0, 2-18:1) → H+ + oleate + 1-acylglycerophosphoethanolamine (18:0)  (cytoplasm)
   Genes: PLB2 or PLB1

122. PE phospholipase B (1-18:1, 2-18:1), cell envelope
   H2O + phosphatidylethanolamine (1-18:1, 2-18:1) → H+ + oleate + 1-acylglycerophosphoethanolamine (18:1)  (cytoplasm)
   Genes: PLB2 or PLB1

123. PS phospholipase B (1-16:0, 2-16:1), cell envelope
   H2O + phosphatidyl-L-serine (1-16:0, 2-16:1) → H+ + palmitoleate + 1-acylglycerophosphoserine (16:0)  (cytoplasm)
   Genes: PLB2 or PLB3

124. LPS phospholipase B (16:0), cell envelope
   H2O + 1-acylglycerophosphoserine (16:0) → H+ + palmitate + sn-glycero-3-phosphoserine  (cytoplasm)
   Genes: PLB2 or PLB3

125. PS phospholipase B (1-16:1, 2-16:1), cell envelope
   H2O + phosphatidyl-L-serine (1-16:1, 2-16:1) → H+ + palmitoleate + 1-acylglycerophosphoserine (16:1)  (cytoplasm)
   Genes: PLB2 or PLB3

126. LPS phospholipase B (16:1), cell envelope
   H2O + 1-acylglycerophosphoserine (16:1) → H+ + palmitoleate + sn-glycero-3-phosphoserine  (cytoplasm)
   Genes: PLB2 or PLB3

127. PS phospholipase B (1-18:0, 2-16:1), cell envelope
   H2O + phosphatidyl-L-serine (1-18:0, 2-16:1) → H+ + palmitoleate + 1-acylglycerophosphoserine (18:0)  (cytoplasm)
   Genes: PLB2 or PLB3

128. LPS phospholipase B (18:0), cell envelope
   H2O + 1-acylglycerophosphoserine (18:0) → H+ + stearate + sn-glycero-3-phosphoserine  (cytoplasm)
   Genes: PLB2 or PLB3

129. PS phospholipase B (1-18:1, 2-16:1), cell envelope
   H2O + phosphatidyl-L-serine (1-18:1, 2-16:1) → H+ + palmitoleate + 1-acylglycerophosphoserine (18:1)  (cytoplasm)
   Genes: PLB2 or PLB3

130. LPS phospholipase B (18:1), cell envelope
   H2O + 1-acylglycerophosphoserine (18:1) → H+ + oleate + sn-glycero-3-phosphoserine  (cytoplasm)
   Genes: PLB2 or PLB3

131. PS phospholipase B (1-16:0, 2-18:1), cell envelope
   H2O + phosphatidyl-L-serine (1-16:0, 2-18:1) → H+ + oleate + 1-acylglycerophosphoserine (16:0)  (cytoplasm)
   Genes: PLB2 or PLB3

132. PS phospholipase B (1-16:1, 2-18:1), cell envelope
   H2O + phosphatidyl-L-serine (1-16:1, 2-18:1) → H+ + oleate + 1-acylglycerophosphoserine (16:1)  (cytoplasm)
   Genes: PLB2 or PLB3

133. PS phospholipase B (1-18:0, 2-18:1), cell envelope
   H2O + phosphatidyl-L-serine (1-18:0, 2-18:1) → H+ + oleate + 1-acylglycerophosphoserine (18:0)  (cytoplasm)
   Genes: PLB2 or PLB3

134. PS phospholipase B (1-18:1, 2-18:1), cell envelope
   H2O + phosphatidyl-L-serine (1-18:1, 2-18:1) → H+ + oleate + 1-acylglycerophosphoserine (18:1)  (cytoplasm)
   Genes: PLB2 or PLB3

135. PI phospholipase B (1-16:0, 2-16:1), cell envelope
   1-phosphatidyl-1D-myo-inositol (1-16:0, 2-16:1) + H2O → H+ + palmitoleate + 1-acylglycerophosphoinositol (16:0)  (cytoplasm)
   Genes: PLB3

136. LPI phospholipase B (16:0), cell envelope
   H2O + 1-acylglycerophosphoinositol (16:0) → 2 H+ + palmitate + 1-(sn-glycero-3-phospho)-1D-myo-inositol  (cytoplasm)
   Genes: PLB3
   Note: model.S(600,1752) curated (PR #222)

137. PI phospholipase B (1-16:1, 2-16:1), cell envelope
   1-phosphatidyl-1D-myo-inositol (1-16:1, 2-16:1) + H2O → H+ + palmitoleate + 1-acylglycerophosphoinositol (16:1)  (cytoplasm)
   Genes: PLB3

138. LPI phospholipase B (16:1), cell envelope
   H2O + 1-acylglycerophosphoinositol (16:1) → 2 H+ + palmitoleate + 1-(sn-glycero-3-phospho)-1D-myo-inositol  (cytoplasm)
   Genes: PLB3
   Note: model.S(600,1753) curated (PR #222)

139. PI phospholipase B (1-18:0, 2-16:1), cell envelope
   1-phosphatidyl-1D-myo-inositol (1-18:0, 2-16:1) + H2O → H+ + palmitoleate + 1-acylglycerophosphoinositol (18:0)  (cytoplasm)
   Genes: PLB3

140. LPI phospholipase B (18:0), cell envelope
   H2O + 1-acylglycerophosphoinositol (18:0) → 2 H+ + stearate + 1-(sn-glycero-3-phospho)-1D-myo-inositol  (cytoplasm)
   Genes: PLB3
   Note: model.S(600,1754) curated (PR #222)

141. PI phospholipase B (1-18:1, 2-16:1), cell envelope
   1-phosphatidyl-1D-myo-inositol (1-18:1, 2-16:1) + H2O → H+ + palmitoleate + 1-acylglycerophosphoinositol (18:1)  (cytoplasm)
   Genes: PLB3

142. LPI phospholipase B (18:1), cell envelope
   H2O + 1-acylglycerophosphoinositol (18:1) → 2 H+ + oleate + 1-(sn-glycero-3-phospho)-1D-myo-inositol  (cytoplasm)
   Genes: PLB3
   Note: model.S(600,1755) curated (PR #222)

143. PI phospholipase B (1-16:0, 2-18:1), cell envelope
   1-phosphatidyl-1D-myo-inositol (1-16:0, 2-18:1) + H2O → H+ + oleate + 1-acylglycerophosphoinositol (16:0)  (cytoplasm)
   Genes: PLB3

144. PI phospholipase B (1-16:1, 2-18:1), cell envelope
   1-phosphatidyl-1D-myo-inositol (1-16:1, 2-18:1) + H2O → H+ + oleate + 1-acylglycerophosphoinositol (16:1)  (cytoplasm)
   Genes: PLB3

145. PI phospholipase B (1-18:0, 2-18:1), cell envelope
   1-phosphatidyl-1D-myo-inositol (1-18:0, 2-18:1) + H2O → H+ + oleate + 1-acylglycerophosphoinositol (18:0)  (cytoplasm)
   Genes: PLB3

146. PI phospholipase B (1-18:1, 2-18:1), cell envelope
   1-phosphatidyl-1D-myo-inositol (1-18:1, 2-18:1) + H2O → H+ + oleate + 1-acylglycerophosphoinositol (18:1)  (cytoplasm)
   Genes: PLB3

147. PG phospholipase C (1-16:0, 2-16:1), mitochondrial membrane
   H2O + phosphatidylglycerol (1-16:0, 2-16:1) → 2 H+ + glycerol 3-phosphate + diglyceride (1-16:0, 2-16:1)  (cytoplasm)
   Genes: PGC1
   Note: model.S(1588,1772) curated (PR #222)

148. PG phospholipase C (1-16:1, 2-16:1), mitochondrial membrane
   H2O + phosphatidylglycerol (1-16:1, 2-16:1) → 2 H+ + glycerol 3-phosphate + diglyceride (1-16:1, 2-16:1)  (cytoplasm)
   Genes: PGC1
   Note: model.S(1588,1773) curated (PR #222)

149. PG phospholipase C (1-18:0, 2-16:1), mitochondrial membrane
   H2O + phosphatidylglycerol (1-18:0, 2-16:1) → 2 H+ + glycerol 3-phosphate + diglyceride (1-18:0, 2-16:1)  (cytoplasm)
   Genes: PGC1
   Note: model.S(1588,1774) curated (PR #222)

150. PG phospholipase C (1-18:1, 2-16:1), mitochondrial membrane
   H2O + phosphatidylglycerol (1-18:1, 2-16:1) → 2 H+ + glycerol 3-phosphate + diglyceride (1-18:1, 2-16:1)  (cytoplasm)
   Genes: PGC1
   Note: model.S(1588,1775) curated (PR #222)

151. PG phospholipase C (1-16:1, 2-18:1), mitochondrial membrane
   H2O + phosphatidylglycerol (1-16:1, 2-18:1) → 2 H+ + glycerol 3-phosphate + diglyceride (1-16:1, 2-18:1)  (cytoplasm)
   Genes: PGC1
   Note: model.S(1588,1777) curated (PR #222)

152. PC phospholipase D (1-18:0, 2-18:1), cell envelope
   H+ + H2O + phosphatidylcholine (1-18:0, 2-18:1) → choline + phosphatidate (1-18:0, 2-18:1)  (cytoplasm)
   Genes: SPO14
   Note: model.S(600,1784) curated (PR #222)

153. MLCL (2-16:1, 3-16:1, 4-16:1):PC (1-16:1, 2-18:1) acyltransferase, mitochondrial membrane
   monolysocardiolipin (2-16:1, 3-16:1, 4-16:1) + phosphatidylcholine (1-16:1, 2-18:1) ⇌ cardiolipin (1-18:1, 2-16:1, 3-16:1, 4-16:1) + 1-acylglycerophosphocholine (16:1)  (cytoplasm)
   Genes: TAZ1

154. MLCL (1-18:1, 2-16:1, 4-18:1):PC (1-16:1, 2-16:1) acyltransferase, mitochondrial membrane
   monolysocardiolipin (1-18:1, 2-16:1, 4-18:1) + phosphatidylcholine (1-16:1, 2-16:1) ⇌ cardiolipin (1-18:1, 2-16:1, 3-16:1, 4-18:1) + 1-acylglycerophosphocholine (16:1)  (cytoplasm)
   Genes: TAZ1

155. lysoPC acyltransferase (1-16:1, 2-16:1), mitochondrial membrane
   1-acylglycerophosphocholine (16:1) + palmitoleoyl-CoA(4-) → phosphatidylcholine (1-16:1, 2-16:1) + CoA  (cytoplasm)

156. lysoPC acyltransferase (1-16:1, 2-18:1), mitochondrial membrane
   1-acylglycerophosphocholine (16:1) + oleoyl-CoA → phosphatidylcholine (1-16:1, 2-18:1) + CoA  (cytoplasm)